Gut microbiome atlas model msp_0390: D-Glutamine and D-glutamate metabolism
Organism: Bacteroides sp. CAG:1076 (metagenomic species pangenome msp_0390)
3 reactions.
The model file names no subsystems; reactions are grouped by the subsystem or pathway that their identifiers have in BiGG, VMH, KEGG or MetaCyc, so a group may be only a fragment of its pathway.

reaction | equation | compartment | EC | gene rule | PMID
rxn00193: L-Glutamate racemase | L-Glutamate ⇌ D-Glutamate | cytosol | 5.1.1.3 | - | -
rxn02008: UDP-N-acetylmuramoyl-L-alanine:D-glutamate ligase(ADP-forming) | ATP + D-Glutamate + UDP-N-acetylmuramoyl-L-alanine → ADP + Phosphate + H+ + UDP-N-acetylmuramoyl-L-alanyl-D-glutamate | cytosol | 6.3.2.9 | - | -
rxn02286: UDP-N-acetylmuramate:L-alanine ligase (ADP-forming) | ATP + L-Alanine + UDP-MurNAc → ADP + Phosphate + H+ + UDP-N-acetylmuramoyl-L-alanine | cytosol | 6.3.2.8 | - | -